One subsystem of Model Exported from COBRA Toolbox (emilpaulitz/PCM), a genome-scale metabolic model of an organism or community that the file does not name: 3 reactions and 1 gene.

1. 2-isopentenyl-diphosphate:AMP delta2-isopentenyltransferase, EC 2.5.1.27
   Adenosine 5-monophosphate + 2 H+, proton + Dimethylallyl_diphosphate → Diphosphate, Pyrophosphate + N6-Prenyladenosine 5'-phosphate  (chloroplast)

2. dimethylallyl-diphosphate:ATP dimethylallyltransferase, EC 2.5.1.112
   Adenosine 5-triphosphate + 4 H+, proton + Dimethylallyl_diphosphate → Diphosphate, Pyrophosphate + N6-Prenyladenosine 5'-triphosphate  (chloroplast)
   Genes: ATYo_0_1G33350

3. dimethylallyl-diphosphate:ADP dimethylallyltransferase, EC 2.5.1.112
   Adenosine 5-diphosphate + 3 H+, proton + Dimethylallyl_diphosphate → Diphosphate, Pyrophosphate + N6-Prenyladenosine 5'-diphosphate  (chloroplast)
   Genes: ATYo_0_1G33350

Subsystem: MetaCyc:trans-zeatin biosynthesis